A KEGG organism pathway
Organism: Streptomyces albireticuli (Prokaryotes > Bacteria > Actinomycetota > Streptomyces)
Derived from the reference map by orthology, which does not show that the pathway is active here.

Reaction sequence 1
1) Pyruvate => (S)-2-Acetolactate. (S)-2-Acetolactate + CO2 <=> 2 Pyruvate (R00226, EC 2.2.1.6). Catalysed by acetolactate synthase I/II/III large subunit: SMD11_0118, SMD11_2061; acetolactate synthase I/III small subunit: SMD11_2060.
2) (S)-2-Acetolactate <=> 3-Hydroxy-3-methyl-2-oxobutanoic acid (R05071, EC 1.1.1.86). Catalysed by ketol-acid reductoisomerase: ilvC (SMD11_2059).
3) 3-Hydroxy-3-methyl-2-oxobutanoic acid => (R)-2,3-Dihydroxy-3-methylbutanoate. (R)-2,3-Dihydroxy-3-methylbutanoate + NADP+ <=> 3-Hydroxy-3-methyl-2-oxobutanoic acid + NADPH + H+ (R04440, EC 1.1.1.86). Catalysed by ketol-acid reductoisomerase: ilvC.
* Alternative to steps 2-3: (S)-2-Acetolactate => (R)-2,3-Dihydroxy-3-methylbutanoate. (R)-2,3-Dihydroxy-3-methylbutanoate + NADP+ <=> (S)-2-Acetolactate + NADPH + H+ (R04439, EC 1.1.1.86). Catalysed by ketol-acid reductoisomerase: ilvC.
4) (R)-2,3-Dihydroxy-3-methylbutanoate => 3-Methyl-2-oxobutanoic acid. (R)-2,3-Dihydroxy-3-methylbutanoate <=> 3-Methyl-2-oxobutanoic acid + H2O (R04441, EC 4.2.1.9). Catalysed by dihydroxy-acid dehydratase: ilvD (SMD11_2993).
5) 3-Methyl-2-oxobutanoic acid <=> L-Valine. L-Valine + 2-Oxoglutarate <=> 3-Methyl-2-oxobutanoic acid + L-Glutamate (R01214, EC 2.6.1.42). Catalysed by branched-chain amino acid aminotransferase: SMD11_2037, SMD11_5486.
6) New starting compound: 2-Oxobutanoate => (S)-2-Aceto-2-hydroxybutanoate. Pyruvate + 2-Oxobutanoate <=> (S)-2-Aceto-2-hydroxybutanoate + CO2 (R08648, EC 2.2.1.6). Catalysed by acetolactate synthase I/II/III large subunit: SMD11_0118, SMD11_2061; acetolactate synthase I/III small subunit: SMD11_2060.
7) (S)-2-Aceto-2-hydroxybutanoate <=> (R)-3-Hydroxy-3-methyl-2-oxopentanoate (R05069, EC 1.1.1.86). Catalysed by ketol-acid reductoisomerase: ilvC.
8) (R)-3-Hydroxy-3-methyl-2-oxopentanoate => (R)-2,3-Dihydroxy-3-methylpentanoate. (R)-2,3-Dihydroxy-3-methylpentanoate + NADP+ <=> (R)-3-Hydroxy-3-methyl-2-oxopentanoate + NADPH + H+ (R05068, EC 1.1.1.86). Catalysed by ketol-acid reductoisomerase: ilvC.
9) (R)-2,3-Dihydroxy-3-methylpentanoate => (S)-3-Methyl-2-oxopentanoic acid. (R)-2,3-Dihydroxy-3-methylpentanoate <=> (S)-3-Methyl-2-oxopentanoic acid + H2O (R05070, EC 4.2.1.9). Catalysed by dihydroxy-acid dehydratase: ilvD.
10) (S)-3-Methyl-2-oxopentanoic acid <=> L-Isoleucine. L-Isoleucine + 2-Oxoglutarate <=> (S)-3-Methyl-2-oxopentanoic acid + L-Glutamate (R02199, EC 2.6.1.42). Catalysed by branched-chain amino acid aminotransferase: SMD11_2037, SMD11_5486.

Reaction sequence 2
1) L-Aspartate => 4-Phospho-L-aspartate. ATP + L-Aspartate <=> ADP + 4-Phospho-L-aspartate (R00480, EC 2.7.2.4). Catalysed by aspartate kinase: lysC (SMD11_3178).
2) 4-Phospho-L-aspartate => L-Aspartate 4-semialdehyde. L-Aspartate 4-semialdehyde + Orthophosphate + NADP+ <=> 4-Phospho-L-aspartate + NADPH + H+ (R02291, EC 1.2.1.11). Catalysed by aspartate-semialdehyde dehydrogenase: asd (SMD11_3177), asd (SMD11_4491).
3) L-Aspartate 4-semialdehyde => (2S,4S)-4-Hydroxy-2,3,4,5-tetrahydrodipicolinate. L-Aspartate 4-semialdehyde + Pyruvate <=> (2S,4S)-4-Hydroxy-2,3,4,5-tetrahydrodipicolinate + H2O (R10147, EC 4.3.3.7). Catalysed by 4-hydroxy-tetrahydrodipicolinate synthase: SMD11_0606, dapA (SMD11_1133), dapA (SMD11_1614), dapA (SMD11_1859), dapA (SMD11_5120).
4) (2S,4S)-4-Hydroxy-2,3,4,5-tetrahydrodipicolinate => 2,3,4,5-Tetrahydrodipicolinate. 2,3,4,5-Tetrahydrodipicolinate + NAD+ + H2O <=> (2S,4S)-4-Hydroxy-2,3,4,5-tetrahydrodipicolinate + NADH + H+ (R04198, EC 1.17.1.8). Catalysed by 4-hydroxy-tetrahydrodipicolinate reductase: dapB (SMD11_1864). Alternatively: 2,3,4,5-Tetrahydrodipicolinate + NADP+ + H2O <=> (2S,4S)-4-Hydroxy-2,3,4,5-tetrahydrodipicolinate + NADPH + H+ (R04199, EC 1.17.1.8). Catalysed by 4-hydroxy-tetrahydrodipicolinate reductase: dapB.
5) 2,3,4,5-Tetrahydrodipicolinate => N-Succinyl-2-L-amino-6-oxoheptanedioate. Succinyl-CoA + 2,3,4,5-Tetrahydrodipicolinate + H2O <=> CoA + N-Succinyl-2-L-amino-6-oxoheptanedioate (R04365, EC 2.3.1.117). Catalysed by 2,3,4,5-tetrahydropyridine-2,6-dicarboxylate N-succinyltransferase: dapD (SMD11_5119).
6) N-Succinyl-2-L-amino-6-oxoheptanedioate => N-Succinyl-LL-2,6-diaminoheptanedioate. N-Succinyl-LL-2,6-diaminoheptanedioate + 2-Oxoglutarate <=> N-Succinyl-2-L-amino-6-oxoheptanedioate + L-Glutamate (R04475, EC 2.6.1.17). Catalysed by acetylornithine/N-succinyldiaminopimelate aminotransferase: SMD11_0619, SMD11_5437; N-succinyldiaminopimelate aminotransferase: dapC (SMD11_3597).
7) N-Succinyl-LL-2,6-diaminoheptanedioate => LL-2,6-Diaminoheptanedioate. N-Succinyl-LL-2,6-diaminoheptanedioate + H2O <=> Succinate + LL-2,6-Diaminoheptanedioate (R02734, EC 3.5.1.18). Catalysed by succinyl-diaminopimelate desuccinylase: dapE (SMD11_2423).
8) LL-2,6-Diaminoheptanedioate <=> meso-2,6-Diaminoheptanedioate (R02735, EC 5.1.1.7). Catalysed by diaminopimelate epimerase: dapF (SMD11_1818).
9) meso-2,6-Diaminoheptanedioate => L-Lysine. meso-2,6-Diaminoheptanedioate <=> L-Lysine + CO2 (R00451, EC 4.1.1.20). Catalysed by diaminopimelate decarboxylase: lysA (SMD11_0389), lysA (SMD11_0979), lysA (SMD11_1445), lysA (SMD11_1688), lysA (SMD11_2224), lysA (SMD11_4153), SMD11_5293.

Reaction sequence 3 (genes listed for only part of it)
1) L-Aspartate => 4-Phospho-L-aspartate. Reaction R00480 (lysC), as in step 1 of reaction sequence 2.
2) 4-Phospho-L-aspartate => L-Aspartate 4-semialdehyde. Reaction R02291 (asd), as in step 2 of reaction sequence 2.
3) L-Aspartate 4-semialdehyde => L-Homoserine. L-Homoserine + NAD+ <=> L-Aspartate 4-semialdehyde + NADH + H+ (R01773, EC 1.1.1.3). Catalysed by homoserine dehydrogenase: SMD11_2223. Alternatively: L-Homoserine + NADP+ <=> L-Aspartate 4-semialdehyde + NADPH + H+ (R01775, EC 1.1.1.3). Catalysed by homoserine dehydrogenase: SMD11_2223.
4) L-Homoserine => O-Succinyl-L-homoserine. Succinyl-CoA + L-Homoserine <=> CoA + O-Succinyl-L-homoserine (R01777, EC 2.3.1.46). Catalysed by homoserine O-acetyltransferase/O-succinyltransferase: metX (SMD11_0247).
5) O-Succinyl-L-homoserine => L-Cystathionine. O-Succinyl-L-homoserine + L-Cysteine <=> L-Cystathionine + Succinate (R03260, EC 2.5.1.48). Catalysed by cystathionine gamma-synthase: metB (SMD11_2546).
6) From the product of step 3: L-Homoserine => O-Phospho-L-homoserine. ATP + L-Homoserine <=> ADP + O-Phospho-L-homoserine (R01771, EC 2.7.1.39). Catalysed by homoserine kinase: thrB1 (SMD11_2221).
7) O-Phospho-L-homoserine => L-Cystathionine. Reaction R13363. No gene is listed for this step.
8) L-Cystathionine => L-Homocysteine. L-Cystathionine + H2O <=> L-Homocysteine + Ammonia + Pyruvate (R01286, EC 4.4.1.13). Catalysed by cysteine-S-conjugate beta-lyase: patB (SMD11_5980).
9) L-Homocysteine => L-Methionine. 5-Methyltetrahydrofolate + L-Homocysteine <=> Tetrahydrofolate + L-Methionine (R00946, EC 2.1.1.13). Catalysed by 5-methyltetrahydrofolate--homocysteine methyltransferase: metH (SMD11_5358). Alternatively: 5-Methyltetrahydropteroyltri-L-glutamate + L-Homocysteine <=> Tetrahydropteroyltri-L-glutamate + L-Methionine (R04405, EC 2.1.1.14). Catalysed by 5-methyltetrahydropteroyltriglutamate--homocysteine methyltransferase: metE (SMD11_6363).

Reaction sequence 4
1) 5-Phospho-alpha-D-ribose 1-diphosphate => 1-(5-Phospho-D-ribosyl)-ATP. 1-(5-Phospho-D-ribosyl)-ATP + Diphosphate <=> ATP + 5-Phospho-alpha-D-ribose 1-diphosphate (R01071, EC 2.4.2.17). Catalysed by ATP phosphoribosyltransferase: hisG (SMD11_5583).
2) 1-(5-Phospho-D-ribosyl)-ATP => Phosphoribosyl-AMP. 1-(5-Phospho-D-ribosyl)-ATP + H2O <=> Phosphoribosyl-AMP + Diphosphate (R04035, EC 3.6.1.31). Catalysed by phosphoribosyl-ATP pyrophosphohydrolase: hisE (SMD11_5582).
3) Phosphoribosyl-AMP => 5-(5-Phospho-D-ribosylaminoformimino)-1-(5-phosphoribosyl)-imidazole-4-carboxamide. Phosphoribosyl-AMP + H2O <=> 5-(5-Phospho-D-ribosylaminoformimino)-1-(5-phosphoribosyl)-imidazole-4-carboxamide (R04037, EC 3.5.4.19). Catalysed by phosphoribosyl-AMP cyclohydrolase: hisI (SMD11_5012).
4) 5-(5-Phospho-D-ribosylaminoformimino)-1-(5-phosphoribosyl)-imidazole-4-carboxamide <=> N-(5'-Phospho-D-1'-ribulosylformimino)-5-amino-1-(5''-phospho-D-ribosyl)-4-imidazolecarboxamide (R04640, EC 5.3.1.16). Catalysed by phosphoribosyl isomerase A: trpF (SMD11_5006).
5) N-(5'-Phospho-D-1'-ribulosylformimino)-5-amino-1-(5''-phospho-D-ribosyl)-4-imidazolecarboxamide => D-erythro-1-(Imidazol-4-yl)glycerol 3-phosphate. N-(5'-Phospho-D-1'-ribulosylformimino)-5-amino-1-(5''-phospho-D-ribosyl)-4-imidazolecarboxamide + L-Glutamine <=> D-erythro-1-(Imidazol-4-yl)glycerol 3-phosphate + 1-(5'-Phosphoribosyl)-5-amino-4-imidazolecarboxamide + L-Glutamate (R04558, EC 4.3.2.10). Catalysed by imidazole glycerol-phosphate synthase subunit HisF: hisF (SMD11_5008); imidazole glycerol-phosphate synthase subunit HisH: hisH (SMD11_5005).
6) D-erythro-1-(Imidazol-4-yl)glycerol 3-phosphate => 3-(Imidazol-4-yl)-2-oxopropyl phosphate. D-erythro-1-(Imidazol-4-yl)glycerol 3-phosphate <=> 3-(Imidazol-4-yl)-2-oxopropyl phosphate + H2O (R03457, EC 4.2.1.19). Catalysed by imidazoleglycerol-phosphate dehydratase: SMD11_5003.
7) 3-(Imidazol-4-yl)-2-oxopropyl phosphate => L-Histidinol phosphate. L-Histidinol phosphate + 2-Oxoglutarate <=> 3-(Imidazol-4-yl)-2-oxopropyl phosphate + L-Glutamate (R03243, EC 2.6.1.9). Catalysed by histidinol-phosphate aminotransferase: hisC (SMD11_3374), hisC (SMD11_5002), hisC (SMD11_5138).
8) L-Histidinol phosphate => L-Histidinol. L-Histidinol phosphate + H2O <=> L-Histidinol + Orthophosphate (R03013, EC 3.1.3.15). Catalysed by histidinol-phosphatase (PHP family): SMD11_6758; histidinol-phosphatase: hisN (SMD11_2336).
9) L-Histidinol => L-Histidinal. L-Histidinol + NAD+ <=> L-Histidinal + NADH + H+ (R03012, EC 1.1.1.23). Catalysed by histidinol dehydrogenase: hisD (SMD11_5001).
10) L-Histidinal => L-Histidine. L-Histidinal + H2O + NAD+ <=> L-Histidine + NADH + H+ (R01163, EC 1.1.1.23). Catalysed by histidinol dehydrogenase: hisD.

Reaction sequence 5
1) Glycerone phosphate <=> D-Glyceraldehyde 3-phosphate. D-Glyceraldehyde 3-phosphate <=> Glycerone phosphate (R01015, EC 5.3.1.1). Catalysed by triosephosphate isomerase (TIM): SMD11_5093.
2) D-Glyceraldehyde 3-phosphate <=> 3-Phospho-D-glyceroyl phosphate. D-Glyceraldehyde 3-phosphate + Orthophosphate + NAD+ <=> 3-Phospho-D-glyceroyl phosphate + NADH + H+ (R01061, EC 1.2.1.12). Catalysed by glyceraldehyde 3-phosphate dehydrogenase (phosphorylating): SMD11_0340, SMD11_1142, SMD11_5091.
3) 3-Phospho-D-glyceroyl phosphate <=> 3-Phospho-D-glycerate. ATP + 3-Phospho-D-glycerate <=> ADP + 3-Phospho-D-glyceroyl phosphate (R01512, EC 2.7.2.3). Catalysed by phosphoglycerate kinase: SMD11_5092.
4) 3-Phospho-D-glycerate <=> 2-Phospho-D-glycerate. 2-Phospho-D-glycerate <=> 3-Phospho-D-glycerate (R01518, EC 5.4.2.11). Catalysed by 2,3-bisphosphoglycerate-dependent phosphoglycerate mutase: SMD11_2895; 2,3-bisphosphoglycerate-dependent phosphoglycerate mutase: gpmB (SMD11_6749).
5) 2-Phospho-D-glycerate <=> Phosphoenolpyruvate. 2-Phospho-D-glycerate <=> Phosphoenolpyruvate + H2O (R00658, EC 4.2.1.11). Catalysed by enolase 1/2/3: SMD11_0239, SMD11_4113, SMD11_7030.
6) Phosphoenolpyruvate => Pyruvate. ATP + Pyruvate <=> ADP + Phosphoenolpyruvate (R00200, EC 2.7.1.40). Catalysed by pyruvate kinase: SMD11_2161, SMD11_5044.

Reaction sequence 6
1) L-Glutamate => N-Acetyl-L-glutamate. Acetyl-CoA + L-Glutamate <=> CoA + N-Acetyl-L-glutamate (R00259, EC 2.3.1.1). Catalysed by amino-acid N-acetyltransferase: argA (SMD11_3018); glutamate N-acetyltransferase / amino-acid N-acetyltransferase: argJ (SMD11_5435), argJ (SMD11_6330); N-acetylglutamate synthase: SMD11_2428.
2) N-Acetyl-L-glutamate => N-Acetyl-L-glutamate 5-phosphate. ATP + N-Acetyl-L-glutamate <=> ADP + N-Acetyl-L-glutamate 5-phosphate (R02649, EC 2.7.2.8). Catalysed by acetylglutamate kinase: argB (SMD11_0618), argB (SMD11_5436).
3) N-Acetyl-L-glutamate 5-phosphate => N-Acetyl-L-glutamate 5-semialdehyde. N-Acetyl-L-glutamate 5-semialdehyde + Orthophosphate + NADP+ <=> N-Acetyl-L-glutamate 5-phosphate + NADPH + H+ (R03443, EC 1.2.1.38). Catalysed by N-acetyl-gamma-glutamyl-phosphate reductase: argC (SMD11_0617), argC (SMD11_5434).
4) N-Acetyl-L-glutamate 5-semialdehyde => N-Acetylornithine. N-Acetylornithine + 2-Oxoglutarate <=> N-Acetyl-L-glutamate 5-semialdehyde + L-Glutamate (R02283, EC 2.6.1.11). Catalysed by acetylornithine/N-succinyldiaminopimelate aminotransferase: SMD11_0619, SMD11_5437.
5) N-Acetylornithine => L-Ornithine. N-Acetylornithine + L-Glutamate <=> L-Ornithine + N-Acetyl-L-glutamate (R02282, EC 2.3.1.35). Catalysed by glutamate N-acetyltransferase / amino-acid N-acetyltransferase: argJ.

Reaction sequence 7
1) D-Fructose 6-phosphate + D-Glyceraldehyde 3-phosphate <=> D-Erythrose 4-phosphate + D-Xylulose 5-phosphate (R01067, EC 2.2.1.1). Catalysed by transketolase: SMD11_5101, SMD11_6703, SMD11_6704.
2) D-Erythrose 4-phosphate + D-Fructose 6-phosphate <=> Sedoheptulose 7-phosphate + D-Glyceraldehyde 3-phosphate. Sedoheptulose 7-phosphate + D-Glyceraldehyde 3-phosphate <=> D-Erythrose 4-phosphate + D-Fructose 6-phosphate (R08575, EC 2.2.1.2). Catalysed by transaldolase: SMD11_1667, SMD11_1726, SMD11_1731, SMD11_3258, SMD11_5100.
3) Sedoheptulose 7-phosphate + D-Glyceraldehyde 3-phosphate <=> D-Ribose 5-phosphate + D-Xylulose 5-phosphate (R01641, EC 2.2.1.1). Catalysed by transketolase: SMD11_5101, SMD11_6703, SMD11_6704.
4) D-Xylulose 5-phosphate <=> D-Ribulose 5-phosphate. D-Ribulose 5-phosphate <=> D-Xylulose 5-phosphate (R01529, EC 5.1.3.1). Catalysed by ribulose-phosphate 3-epimerase: rpe (SMD11_5563).
5) D-Ribulose 5-phosphate <=> D-Ribose 5-phosphate. D-Ribose 5-phosphate <=> D-Ribulose 5-phosphate (R01056, EC 5.3.1.6). Catalysed by ribose 5-phosphate isomerase B: rpiB (SMD11_4505), SMD11_6970.

Reaction sequence 8
1) 3-Phospho-D-glycerate <=> 3-Phosphonooxypyruvate. 3-Phospho-D-glycerate + NAD+ <=> 3-Phosphonooxypyruvate + NADH + H+ (R01513, EC 1.1.1.95). Catalysed by D-3-phosphoglycerate dehydrogenase / 2-oxoglutarate reductase: serA (SMD11_2058), serA (SMD11_6888).
2) 3-Phosphonooxypyruvate <=> O-Phospho-L-serine. O-Phospho-L-serine + 2-Oxoglutarate <=> 3-Phosphonooxypyruvate + L-Glutamate (R04173, EC 2.6.1.52). Catalysed by phosphoserine aminotransferase: serC (SMD11_2785).
3) O-Phospho-L-serine => L-Serine. O-Phospho-L-serine + H2O <=> L-Serine + Orthophosphate (R00582, EC 3.1.3.3). Catalysed by phosphoserine phosphatase: serB (SMD11_3394), serB (SMD11_5189).

Reaction sequence 9
1) Oxaloacetate + Acetyl-CoA => Citrate. Citrate + CoA <=> Acetyl-CoA + H2O + Oxaloacetate (R00351, EC 2.3.3.1, 2.3.3.5). Catalysed by citrate synthase: SMD11_1777, SMD11_1778, SMD11_2772, SMD11_4419; 2-methylcitrate synthase: SMD11_6379.
2) Citrate => Isocitrate. Citrate <=> cis-Aconitate + H2O (R01325, EC 4.2.1.3). Catalysed by aconitate hydratase A / 2-methylisocitrate dehydratase: SMD11_1559. Then: Isocitrate <=> cis-Aconitate + H2O (R01900, EC 4.2.1.3). Catalysed by aconitate hydratase A / 2-methylisocitrate dehydratase: SMD11_1559. Alternatively: Citrate <=> Isocitrate (R01324, EC 4.2.1.3). Catalysed by aconitate hydratase A / 2-methylisocitrate dehydratase: SMD11_1559.
3) Isocitrate => 2-Oxoglutarate. Isocitrate + NADP+ <=> Oxalosuccinate + NADPH + H+ (R01899, EC 1.1.1.42). Catalysed by isocitrate dehydrogenase: SMD11_2690, SMD11_5433. Then: Oxalosuccinate <=> 2-Oxoglutarate + CO2 (R00268, EC 1.1.1.42). Catalysed by isocitrate dehydrogenase: SMD11_2690, SMD11_5433. Alternatively: Isocitrate + NADP+ <=> 2-Oxoglutarate + CO2 + NADPH + H+ (R00267, EC 1.1.1.42). Catalysed by isocitrate dehydrogenase: SMD11_2690, SMD11_5433.

Reaction sequence 10
1) L-Glutamate => L-Glutamyl 5-phosphate. ATP + L-Glutamate <=> ADP + L-Glutamyl 5-phosphate (R00239, EC 2.7.2.11). Catalysed by glutamate 5-kinase: proB (SMD11_4547).
2) L-Glutamyl 5-phosphate => L-Glutamate 5-semialdehyde. L-Glutamate 5-semialdehyde + Orthophosphate + NADP+ <=> L-Glutamyl 5-phosphate + NADPH + H+ (R03313, EC 1.2.1.41). Catalysed by glutamate-5-semialdehyde dehydrogenase: proA (SMD11_4549).
3) L-Glutamate 5-semialdehyde => (S)-1-Pyrroline-5-carboxylate. L-Glutamate 5-semialdehyde <=> (S)-1-Pyrroline-5-carboxylate + H2O (R03314). Non-enzymatic.
4) (S)-1-Pyrroline-5-carboxylate => L-Proline. L-Proline + NADP+ <=> (S)-1-Pyrroline-5-carboxylate + NADPH + H+ (R01251, EC 1.5.1.2). Catalysed by pyrroline-5-carboxylate reductase: SMD11_3693.

Reaction sequence 11
1) Carbamoyl phosphate + L-Ornithine => L-Citrulline. Carbamoyl phosphate + L-Ornithine <=> Orthophosphate + L-Citrulline (R01398, EC 2.1.3.3). Catalysed by ornithine carbamoyltransferase: SMD11_1630.
2) L-Citrulline + L-Aspartate => N-(L-Arginino)succinate. ATP + L-Citrulline + L-Aspartate <=> AMP + Diphosphate + N-(L-Arginino)succinate (R01954, EC 6.3.4.5). Catalysed by argininosuccinate synthase: SMD11_5458, SMD11_6912.
3) N-(L-Arginino)succinate => L-Arginine + Fumarate. N-(L-Arginino)succinate <=> Fumarate + L-Arginine (R01086, EC 4.3.2.1). Catalysed by argininosuccinate lyase: argH (SMD11_5459).

Reaction sequence 12 (genes listed for only part of it)
1) Phosphoenolpyruvate + D-Erythrose 4-phosphate => 2-Dehydro-3-deoxy-D-arabino-heptonate 7-phosphate. Phosphoenolpyruvate + D-Erythrose 4-phosphate + H2O <=> 2-Dehydro-3-deoxy-D-arabino-heptonate 7-phosphate + Orthophosphate (R01826, EC 2.5.1.54). Catalysed by 3-deoxy-7-phosphoheptulonate synthase: SMD11_1730, SMD11_2788, SMD11_3255, SMD11_4938.
2) 2-Dehydro-3-deoxy-D-arabino-heptonate 7-phosphate => 3-Dehydroquinate. 2-Dehydro-3-deoxy-D-arabino-heptonate 7-phosphate <=> 3-Dehydroquinate + Orthophosphate (R03083, EC 4.2.3.4). Catalysed by 3-dehydroquinate synthase: SMD11_0464, aroB (SMD11_5539).
3) 3-Dehydroquinate => 3-Dehydroshikimate. 3-Dehydroquinate <=> 3-Dehydroshikimate + H2O (R03084, EC 4.2.1.10). Catalysed by 3-dehydroquinate dehydratase II: aroQ (SMD11_5540).
4) 3-Dehydroshikimate => Shikimate. Reaction R02413. No gene is listed for this step.
5) Shikimate => Shikimate 3-phosphate. ATP + Shikimate <=> ADP + Shikimate 3-phosphate (R02412, EC 2.7.1.71). Catalysed by shikimate kinase: SMD11_5538.
6) Shikimate 3-phosphate => 5-O-(1-Carboxyvinyl)-3-phosphoshikimate. Phosphoenolpyruvate + Shikimate 3-phosphate <=> Orthophosphate + 5-O-(1-Carboxyvinyl)-3-phosphoshikimate (R03460, EC 2.5.1.19). Catalysed by 3-phosphoshikimate 1-carboxyvinyltransferase: aroA (SMD11_1725), aroA (SMD11_2328).
7) 5-O-(1-Carboxyvinyl)-3-phosphoshikimate => Chorismate. 5-O-(1-Carboxyvinyl)-3-phosphoshikimate <=> Chorismate + Orthophosphate (R01714, EC 4.2.3.5). Catalysed by chorismate synthase: aroC (SMD11_5537).

Reaction sequence 13
1) Chorismate => Anthranilate. Chorismate + Ammonia <=> Anthranilate + Pyruvate + H2O (R00985, EC 4.1.3.27). Catalysed by anthranilate synthase component I: trpE (SMD11_5013). Alternatively: Chorismate + L-Glutamine <=> Anthranilate + Pyruvate + L-Glutamate (R00986, EC 4.1.3.27). Catalysed by anthranilate synthase component I: trpE.
2) Anthranilate => N-(5-Phospho-D-ribosyl)anthranilate. N-(5-Phospho-D-ribosyl)anthranilate + Diphosphate <=> Anthranilate + 5-Phospho-alpha-D-ribose 1-diphosphate (R01073, EC 2.4.2.18). Catalysed by anthranilate phosphoribosyltransferase: trpD (SMD11_4913).
3) N-(5-Phospho-D-ribosyl)anthranilate <=> 1-(2-Carboxyphenylamino)-1-deoxy-D-ribulose 5-phosphate (R03509, EC 5.3.1.24). Catalysed by phosphoribosyl isomerase A: trpF.
4) 1-(2-Carboxyphenylamino)-1-deoxy-D-ribulose 5-phosphate => Indoleglycerol phosphate. 1-(2-Carboxyphenylamino)-1-deoxy-D-ribulose 5-phosphate <=> Indoleglycerol phosphate + CO2 + H2O (R03508, EC 4.1.1.48). Catalysed by indole-3-glycerol phosphate synthase: trpC (SMD11_5017).
5) Indoleglycerol phosphate => L-Tryptophan. L-Serine + Indoleglycerol phosphate <=> L-Tryptophan + D-Glyceraldehyde 3-phosphate + H2O (R02722, EC 4.2.1.20). Catalysed by tryptophan synthase alpha chain: trpA (SMD11_5019); tryptophan synthase beta chain: trpB (SMD11_5018).

Reaction sequence 14 (genes listed for only part of it)
1) L-2-Aminoadipate => LysW-gamma-L-alpha-aminoadipate. L-2-Aminoadipate + alpha-Aminoadipate carrier protein LysW + ATP <=> LysW-gamma-L-alpha-aminoadipate + ADP + Orthophosphate (R09775, EC 6.3.2.43). Catalysed by [lysine-biosynthesis-protein LysW]---L-2-aminoadipate ligase: lysX (SMD11_6708).
2) LysW-gamma-L-alpha-aminoadipate => LysW-gamma-L-alpha-aminoadipyl 6-phosphate. LysW-gamma-L-alpha-aminoadipate + ATP <=> LysW-gamma-L-alpha-aminoadipyl 6-phosphate + ADP (R09776, EC 2.7.2.17). Catalysed by [amino group carrier protein]-L-2-aminoadipate/L-glutamate 6-kinase: lysZ (SMD11_6706).
3) LysW-gamma-L-alpha-aminoadipyl 6-phosphate => LysW-gamma-L-alpha-aminoadipate 6-semialdehyde. LysW-gamma-L-alpha-aminoadipyl 6-phosphate + NADPH + H+ <=> LysW-gamma-L-alpha-aminoadipate 6-semialdehyde + NADP+ + Orthophosphate (R09777, EC 1.2.1.103). Catalysed by [amino group carrier protein]-6-phospho-L-2-aminoadipate/5-phospho-L-glutamate reductase: lysY (SMD11_6707).
4) LysW-gamma-L-alpha-aminoadipate 6-semialdehyde => LysW-gamma-L-lysine. Reaction R09778. No gene is listed for this step.
5) LysW-gamma-L-lysine => L-Lysine. LysW-gamma-L-lysine + H2O <=> L-Lysine + alpha-Aminoadipate carrier protein LysW (R09779, EC 3.5.1.130). Catalysed by [amino group carrier protein]-lysine/ornithine hydrolase: SMD11_6705.

Reaction sequence 15
1) Chorismate <=> Prephenate (R01715, EC 5.4.99.5). Catalysed by chorismate mutase: tyrA1 (SMD11_5038); chorismate mutase: pheA1 (SMD11_2722).
2) Prephenate => Phenylpyruvate. Prephenate <=> Phenylpyruvate + H2O + CO2 (R01373, EC 4.2.1.51). Catalysed by prephenate dehydratase: pheA2 (SMD11_3348).
3) Phenylpyruvate => L-Phenylalanine. L-Phenylalanine + 2-Oxoglutarate <=> Phenylpyruvate + L-Glutamate (R00694, EC 2.6.1.1, 2.6.1.9). Catalysed by aspartate aminotransferase: SMD11_3815; histidinol-phosphate aminotransferase: hisC.

Reaction sequence 16
1) Chorismate => Prephenate. Reaction R01715 (tyrA1, pheA1), as in step 1 of reaction sequence 15.
2) Prephenate => 3-(4-Hydroxyphenyl)pyruvate. Prephenate + NAD+ <=> 3-(4-Hydroxyphenyl)pyruvate + CO2 + NADH + H+ (R01728, EC 1.3.1.12). Catalysed by prephenate dehydrogenase: tyrA2 (SMD11_5244).
3) 3-(4-Hydroxyphenyl)pyruvate => L-Tyrosine. L-Tyrosine + 2-Oxoglutarate <=> 3-(4-Hydroxyphenyl)pyruvate + L-Glutamate (R00734, EC 2.6.1.1, 2.6.1.9). Catalysed by aspartate aminotransferase: SMD11_3815; histidinol-phosphate aminotransferase: hisC.

Reaction sequence 17 (genes listed for only part of it)
1) L-Glutamate => LysW-L-glutamate. Reaction R10929. No gene is listed for this step.
2) LysW-L-glutamate => LysW-L-glutamyl 5-phosphate. LysW-L-glutamate + ATP <=> LysW-L-glutamyl 5-phosphate + ADP (R10930, EC 2.7.2.19). Catalysed by [amino group carrier protein]-L-2-aminoadipate/L-glutamate 6-kinase: lysZ.
3) LysW-L-glutamyl 5-phosphate => LysW-L-glutamate 5-semialdehyde. LysW-L-glutamyl 5-phosphate + NADPH + H+ <=> LysW-L-glutamate 5-semialdehyde + NADP+ + Orthophosphate (R10931, EC 1.2.1.106). Catalysed by [amino group carrier protein]-6-phospho-L-2-aminoadipate/5-phospho-L-glutamate reductase: lysY.
4) LysW-L-glutamate 5-semialdehyde => LysW-L-ornithine. Reaction R10932. No gene is listed for this step.
5) LysW-L-ornithine => L-Ornithine. LysW-L-ornithine + H2O <=> L-Ornithine + alpha-Aminoadipate carrier protein LysW (R10933, EC 3.5.1.132). Catalysed by [amino group carrier protein]-lysine/ornithine hydrolase: SMD11_6705.

Reaction sequence 18 (genes listed for only part of it)
1) Pyruvate => (R)-2-Methylmalate. Reaction R07399. No gene is listed for this step.
2) (R)-2-Methylmalate => 2-Methylmaleate. (R)-2-Methylmalate <=> 2-Methylmaleate + H2O (R03896, EC 4.2.1.35). Catalysed by 3-isopropylmalate/(R)-2-methylmalate dehydratase large subunit: leuC (SMD11_2007); 3-isopropylmalate/(R)-2-methylmalate dehydratase small subunit: leuD (SMD11_2006).
3) 2-Methylmaleate => D-erythro-3-Methylmalate. 2-Methylmaleate + H2O <=> D-erythro-3-Methylmalate (R03898, EC 4.2.1.35). Catalysed by 3-isopropylmalate/(R)-2-methylmalate dehydratase large subunit: leuC; 3-isopropylmalate/(R)-2-methylmalate dehydratase small subunit: leuD.
4) D-erythro-3-Methylmalate => 2-Oxobutanoate. 2-Oxobutanoate + CO2 + NADH + H+ <=> D-erythro-3-Methylmalate + NAD+ (R00994, EC 1.1.1.85). Catalysed by 3-isopropylmalate dehydrogenase: leuB (SMD11_2038).

Reaction sequence 19 (genes listed for only part of it)
1) D-Ribulose 5-phosphate + Formaldehyde <=> D-arabino-Hex-3-ulose 6-phosphate. Reaction R05338. No gene is listed for this step.
2) D-arabino-Hex-3-ulose 6-phosphate <=> D-Fructose 6-phosphate. Reaction R05339. No gene is listed for this step.
3) D-Fructose 6-phosphate <=> D-Fructose 1,6-bisphosphate. ATP + D-Fructose 6-phosphate <=> ADP + D-Fructose 1,6-bisphosphate (R00756, EC 2.7.1.11). Catalysed by ATP-dependent phosphofructokinase / diphosphate-dependent phosphofructokinase: pfkA (SMD11_2158), pfkA (SMD11_4936), pfkA (SMD11_5853).
4) D-Fructose 1,6-bisphosphate <=> D-Glyceraldehyde 3-phosphate. D-Fructose 1,6-bisphosphate <=> Glycerone phosphate + D-Glyceraldehyde 3-phosphate (R01068, EC 4.1.2.13). Catalysed by fructose-bisphosphate aldolase, class II: SMD11_2851, SMD11_3606.

Further reactions
* L-Threonine => 2-Oxobutanoate. L-Threonine <=> 2-Oxobutanoate + Ammonia (R00996, EC 4.3.1.19). Catalysed by threonine dehydratase: SMD11_0258, SMD11_2542.
* L-Methionine => S-Adenosyl-L-methionine. Orthophosphate + Diphosphate + S-Adenosyl-L-methionine <=> ATP + L-Methionine + H2O (R00177, EC 2.5.1.6). Catalysed by S-adenosylmethionine synthetase: metK (SMD11_5558), metK (SMD11_6761).
* O-Phospho-L-homoserine => L-Threonine. O-Phospho-L-homoserine + H2O <=> L-Threonine + Orthophosphate (R01466, EC 4.2.3.1). Catalysed by threonine synthase: thrC (SMD11_2222), thrC (SMD11_2840).
* L-Arogenate => L-Phenylalanine. L-Arogenate <=> L-Phenylalanine + H2O + CO2 (R00691, EC 4.2.1.51). Catalysed by prephenate dehydratase: pheA2.
* O-Acetyl-L-serine + Hydrogen sulfide => L-Cysteine. O-Acetyl-L-serine + Hydrogen sulfide <=> L-Cysteine + Acetate (R00897, EC 2.5.1.47). Catalysed by cysteine synthase: cysK (SMD11_0642).
* L-Serine + L-Homocysteine => L-Cystathionine. L-Serine + L-Homocysteine <=> L-Cystathionine + H2O (R01290, EC 4.2.1.22). Catalysed by cystathionine beta-synthase: SMD11_0978, SMD11_4147.
* D-Ribose 5-phosphate => 5-Phospho-alpha-D-ribose 1-diphosphate. ATP + D-Ribose 5-phosphate <=> AMP + 5-Phospho-alpha-D-ribose 1-diphosphate (R01049, EC 2.7.6.1). Catalysed by ribose-phosphate pyrophosphokinase: SMD11_4088.
* L-Aspartate 4-semialdehyde => L-2,4-Diaminobutanoate. L-Glutamate + L-Aspartate 4-semialdehyde <=> 2-Oxoglutarate + L-2,4-Diaminobutanoate (R06977, EC 2.6.1.76). Catalysed by diaminobutyrate-2-oxoglutarate transaminase: SMD11_0166, SMD11_1813, SMD11_5130, SMD11_6821.
* 3-Methyl-2-oxobutanoic acid => alpha-Isopropylmalate. alpha-Isopropylmalate + CoA <=> Acetyl-CoA + 3-Methyl-2-oxobutanoic acid + H2O (R01213, EC 2.3.3.13). Catalysed by 2-isopropylmalate synthase: leuA (SMD11_2035), leuA (SMD11_4624).
* alpha-Isopropylmalate => (2R,3S)-3-Isopropylmalate. (2R,3S)-3-Isopropylmalate <=> alpha-Isopropylmalate (R10170, EC 4.2.1.33). Catalysed by 3-isopropylmalate/(R)-2-methylmalate dehydratase large subunit: leuC; 3-isopropylmalate/(R)-2-methylmalate dehydratase small subunit: leuD.
* (2R,3S)-3-Isopropylmalate => 4-Methyl-2-oxopentanoate. (2R,3S)-3-Isopropylmalate + NAD+ <=> 4-Methyl-2-oxopentanoate + CO2 + NADH + H+ (R10052, EC 1.1.1.85). Catalysed by 3-isopropylmalate dehydrogenase: leuB.
* L-Aspartate <=> Oxaloacetate. L-Aspartate + 2-Oxoglutarate <=> Oxaloacetate + L-Glutamate (R00355, EC 2.6.1.1). Catalysed by aspartate aminotransferase: SMD11_3815.
* L-Aspartate => L-Asparagine. ATP + L-Aspartate + L-Glutamine + H2O <=> AMP + Diphosphate + L-Asparagine + L-Glutamate (R00578, EC 6.3.5.4). Catalysed by asparagine synthase (glutamine-hydrolysing): SMD11_0105, SMD11_0963, asnB (SMD11_5294), asnB (SMD11_5962), asnB (SMD11_6079), SMD11_6450, asnB (SMD11_6750), SMD11_6881.
* L-Glutamate => L-Glutamine. ATP + L-Glutamate + Ammonia <=> ADP + Orthophosphate + L-Glutamine (R00253, EC 6.3.1.2). Catalysed by glutamine synthetase: glnA (SMD11_4838), glnA (SMD11_4866), glnA (SMD11_5405), glnA (SMD11_6019), glnA (SMD11_6622), glnA (SMD11_6647).
* L-Glutamine => L-Glutamate. 2 L-Glutamate + NADP+ <=> L-Glutamine + 2-Oxoglutarate + NADPH + H+ (R00114, EC 1.4.1.13). Catalysed by glutamate synthase (NADPH) large chain: gltB (SMD11_5023); glutamate synthase (NADPH) small chain: gltD (SMD11_5024).
* L-Threonine <=> Glycine. L-Threonine <=> Glycine + Acetaldehyde (R00751, EC 4.1.2.48). Catalysed by threonine aldolase: ltaE (SMD11_0663), ltaE (SMD11_2915).
* Glycine <=> L-Serine. 5,10-Methylenetetrahydrofolate + Glycine + H2O <=> Tetrahydrofolate + L-Serine (R00945, EC 2.1.2.1). Catalysed by glycine hydroxymethyltransferase: glyA (SMD11_2106), glyA (SMD11_2213).
* L-Serine => Pyruvate. L-Serine <=> Pyruvate + Ammonia (R00220, EC 4.3.1.17, 4.3.1.19). Catalysed by L-serine dehydratase: SMD11_2107; threonine dehydratase: SMD11_0258, SMD11_2542.
* 2-Oxoglutarate <=> L-Glutamate. L-Alanine + 2-Oxoglutarate <=> Pyruvate + L-Glutamate (R00258, EC 2.6.1.2). Catalysed by alanine-synthesizing transaminase: alaA (SMD11_2529), alaA (SMD11_5454).
* (S)-1-Pyrroline-5-carboxylate => L-Proline. L-Proline + NAD+ <=> (S)-1-Pyrroline-5-carboxylate + NADH + H+ (R01248, EC 1.5.1.2). Catalysed by pyrroline-5-carboxylate reductase: SMD11_3693.
* O-Phospho-L-serine => L-Cysteine. O-Phospho-L-serine + Hydrogen sulfide <=> L-Cysteine + Orthophosphate (R07274, EC 2.5.1.47). Catalysed by cysteine synthase: cysK.
* L-Phenylalanine => L-Tyrosine. Tetrahydrobiopterin + L-Phenylalanine + Oxygen <=> Dihydrobiopterin + L-Tyrosine + H2O (R01795, EC 1.14.16.1). Catalysed by phenylalanine-4-hydroxylase: SMD11_3172.
* L-Histidinol => L-Histidine. L-Histidinol + 2 NAD+ + H2O <=> L-Histidine + 2 NADH + 2 H+ (R01158, EC 1.1.1.23). Catalysed by histidinol dehydrogenase: hisD.
* L-Leucine <=> 4-Methyl-2-oxopentanoate. L-Leucine + 2-Oxoglutarate <=> 4-Methyl-2-oxopentanoate + L-Glutamate (R01090, EC 2.6.1.42). Catalysed by branched-chain amino acid aminotransferase: SMD11_2037, SMD11_5486.

Name of this pathway: Biosynthesis of amino acids - Streptomyces albireticuli
KEGG pathway salj01230
Class: Pathway map

Modules complete in this genome
* Valine/isoleucine biosynthesis, pyruvate => valine / 2-oxobutanoate => isoleucine (M00019)
* Serine biosynthesis, glycerate-3P => serine (M00020)
* Histidine biosynthesis, PRPP => histidine (M00026)
* Ornithine biosynthesis, glutamate => ornithine (M00028)
* Ectoine biosynthesis, aspartate => ectoine (M00033)
* Citrate cycle, first carbon oxidation, oxaloacetate => 2-oxoglutarate (M00010)
* Glycolysis, core module involving three-carbon compounds (M00002)
* PRPP biosynthesis, ribose-5P => PRPP (M00005)
* Pentose phosphate pathway, non-oxidative phase, fructose-6P => ribose-5P (M00007)
* Proline biosynthesis, glutamate => proline (M00015)
* Lysine biosynthesis, succinyl-DAP pathway, aspartate => lysine (M00016)
* Methionine biosynthesis, aspartate => homoserine => methionine (M00017)
* Threonine biosynthesis, aspartate => homoserine => threonine (M00018)
* Isoleucine biosynthesis, threonine => 2-oxobutanoate => isoleucine (M00570)
* Leucine biosynthesis, 2-oxoisovalerate => 2-oxoisocaproate (M00432)
* Arginine biosynthesis, ornithine => arginine (M00844)
